Citric Acid Cycle in an organism or community that the file does not name
Subsystem of Jol_et_al2012_Yeast_network_EFM_NET_analysis (tlubitz/parameter_balancing), a genome-scale metabolic model of an organism or community that the file does not name. It holds 12 reactions.
The model file names no subsystems; reactions are grouped by the subsystem or pathway that their identifiers have in BiGG, VMH, KEGG or MetaCyc, so a group may be only a fragment of its pathway.

1. Succinyl-CoA ligase (GDP-forming), EC 6.2.1.4
   atp + coa + succ -> adp + pi + succoa  (mitochondrion)

2. Succinate dehydrogenase  ubiquinone 6   mitochondrial, EC 1.3.5.1
   q6 + succ -> fum + q6h2  (mitochondrion)

3. Fumarase  mitochondrial, EC 4.2.1.2
   fum + h2o -> mal-L  (mitochondrion)

4. Malate dehydrogenase  mitochondrial, EC 1.1.1.299, 1.1.1.37
   mal-L + nad -> h + nadh + oaa  (mitochondrion)

5. Citrate synthase, EC 2.3.3.1, 2.3.3.16, 2.3.3.3
   accoa + h2o + oaa <-> cit + coa + h  (mitochondrion)

6. Aconitate hydratase, EC 4.2.1.3
   cit -> icit  (mitochondrion)

7. Isocitrate dehydrogenase  NAD, EC 1.1.1.286, 1.1.1.41
   h2o + icit + nad <-> akg + co2tot + nadh  (mitochondrion)

8. Oxoglutarate dehydrogenase  lipoamide, EC 1.2.4.2
   akg + coa + h2o + nad -> co2tot + nadh + succoa  (mitochondrion)

9. Aconitate hydratase, EC 4.2.1.3
   cit -> icit  (cytoplasm)

10. ICDHy
   h2o + icit + nadp <-> akg + co2tot + nadph  (cytoplasm)

11. Fumarase, EC 4.2.1.2
   fum + h2o -> mal-L  (cytoplasm)

12. Malate dehydrogenase, EC 1.1.1.299, 1.1.1.37
   mal-L + nad -> h + nadh + oaa  (cytoplasm)